De Novo Triacylglycerol Biosynthesis TG(8:0/15:0/i-20:0) (SMP0106423, PW107464)

Organism: Rattus norvegicus
Category: Metabolic

Reactions and transport:
1. NADH + Dihydroxyacetone phosphate + Hydrogen Ion => NAD + Glycerol 3-phosphate; catalysed by Glycerol-3-phosphate dehydrogenase [NAD(+)], cytoplasmic (Gpd1l)
2. Octanoyl-CoA + Glycerol 3-phosphate => Coenzyme A + LPA(8:0/0:0); catalysed by Glycerol-3-phosphate acyltransferase 2, mitochondrial (Gpat2)
3. Transport: LPA(8:0/0:0) [Mitochondrial Outer Membrane] => LPA(8:0/0:0) [Endoplasmic Reticulum Membrane]
4. LPA(8:0/0:0) + Pentadecanoyl-CoA => Coenzyme A + PA(8:0/15:0); catalysed by 1-acylglycerol-3-phosphate O-acyltransferase 1
5. Water + PA(8:0/15:0) => DG(8:0/15:0/0:0) + Phosphate; catalysed by Lipin 2
6. Isoeicosanoyl-CoA + DG(8:0/15:0/0:0) => Coenzyme A + TG(8:0/15:0/i-20:0); catalysed by Diacylglycerol O-acyltransferase (Dgat1)

Linked pathways:
Glycolysis via Dihydroxyacetone phosphate

Proteins:
Glycerol-3-phosphate dehydrogenase [NAD(+)] (Gpd1l, D3ZAP9); Glycerol-3-phosphate acyltransferase 2, mitochondrial (Gpat2, D3ZI76); 1-acylglycerol-3-phosphate O-acyltransferase 1; Lipin 2; Diacylglycerol O-acyltransferase 1 (Dgat1, Q9ERM3)

Metabolites:
Coenzyme A; DG(8:0/15:0/0:0); Dihydroxyacetone phosphate; Glycerol 3-phosphate; Hydrogen Ion; Isoeicosanoyl-CoA; LPA(8:0/0:0); NAD; NADH; Octanoyl-CoA; PA(8:0/15:0); Pentadecanoyl-CoA; Phosphate; TG(8:0/15:0/i-20:0); Water

Description:
A triglyceride (TG, triacylglycerol, TAG, or triacylglyceride) is an ester derived from glycerol and three fatty acids. Triglycerides are the main constituents of body fat in humans and other animals, as well as vegetable fat. They are also present in the blood to enable the bidirectional transference of adipose fat and blood glucose from the liver, and are a major component of human skin oils (Wikipedia). De novo biosynthesis of triglycerides is also known as the phosphatidic acid pathway, and it is mainly associated with the liver and adipose tissue. All membrane-localized enzymes are coloured dark green in the image. First, dihydroxyacetone phosphate (or glycerone phosphate) from glycolysis is used by the cytosolic enzyme glycerol-3-phosphate dehydrogenase [NAD(+)] to synthesize sn-glycerol 3-phosphate. Second, the mitochondrial outer membrane enzyme glycerol-3-phosphate acyltransferase esterifies an acyl-group to the sn-1 position of sn-glycerol 3-phosphate to form 1-acyl-sn-glycerol 3-phosphate (lysophosphatidic acid or LPA). The next three steps are localized to the endoplasmic reticulum membrane. The enzyme 1-acyl-sn-glycerol-3-phosphate acyltransferase converts LPA into phosphatidic acid (1,2-diacyl-sn-glycerol 3-phosphate) by esterifying an acyl-group to the sn-2 position of the glycerol backbone. Next, magnesium-dependent phosphatidate phosphatase catalyzes the conversion of phosphatidic acid into diacylglycerol. Last, the enzyme diacylglycerol O-acyltransferase synthesizes triacylglycerol from diacylglycerol and a fatty acyl-CoA.